Phosphatidylethanolamine Biosynthesis PE(18:0/22:2(13Z,16Z)) (SMP0015222, PW016094)

Organism: Homo sapiens
Category: Metabolite Pathway / Metabolic

Reactions
1. PC(18:0/22:2(13Z,16Z)) + L-Serine => PS(18:0/22:2(13Z,16Z)) + Choline; catalyst: Phosphatidylserine synthase 1 (PTDSS1); EC 2.7.8.-
2. PS(18:0/22:2(13Z,16Z)) => PE(18:0/22:2(13Z,16Z)) + Carbon dioxide; catalyst: Phosphatidylserine decarboxylase proenzyme (PISD)
3. Ethanolamine + Adenosine triphosphate => Adenosine diphosphate + Hydrogen Ion + O-Phosphoethanolamine; catalyst: Choline kinase alpha (CHKA); EC 2.7.1.82
4. Cytidine triphosphate + O-Phosphoethanolamine => CDP-Ethanolamine + Pyrophosphate; catalyst: Ethanolamine-phosphate cytidylyltransferase (PCYT2); EC 2.7.7.14
5. CDP-Ethanolamine + DG(18:0/22:2(13Z,16Z)/0:0) => Cytidine monophosphate + PE(18:0/22:2(13Z,16Z)); catalyst: Choline/ethanolaminephosphotransferase 1 (CEPT1)

Linked pathways
Phosphatidylcholine Biosynthesis via PC(18:0/22:2(13Z,16Z))

Proteins
Phosphatidylserine synthase 1 (PTDSS1, P48651); Phosphatidylserine decarboxylase proenzyme (PISD, Q9UG56); Ethanolamine-phosphate cytidylyltransferase (PCYT2, Q99447); Choline/ethanolaminephosphotransferase 1 (CEPT1, Q9Y6K0); Choline kinase alpha (CHKA, P35790)

Metabolites
Adenosine diphosphate; Adenosine triphosphate; CDP-Ethanolamine; Carbon dioxide; Choline; Cytidine monophosphate; Cytidine triphosphate; DG(18:0/22:2(13Z,16Z)/0:0); Ethanolamine; Hydrogen Ion; L-Serine; O-Phosphoethanolamine; PC(18:0/22:2(13Z,16Z)); PE(18:0/22:2(13Z,16Z)); PS(18:0/22:2(13Z,16Z)); Pyrophosphate

Summary
Phosphatidylethanolamines (PE) are a class of phospholipids that incorporate a phosphoric acid headgroup into a diacylglycerol backbone. They are the second most abundant phospholipid in eukaryotic cell membranes, and contrary to phosphatidylcholine, it is concentrated with phosphatidylserine in the cell membrane's inner leaflet. In Homo sapiens, there exist two phosphatidylethanolamine biosynthesis pathways. In the visualization, all enzymes that are dark green in colour are membrane-localized. The first pathway synthesizes phosphatidylethanolamine from ethanolamine via the Kennedy pathway. First, the cytosol-localized enzyme choline/ethanolamine kinase catalyzes the conversion of choline into phosphocholine. Second, choline-phosphate cytidylyltransferase, localized to the endoplasmic reticulum membrane, catalyzes the conversion of phosphocholine to CDP-choline. Last, choline/ethanolaminephosphotransferase catalyzes phosphatidylcholine biosynthesis from CDP-choline. It requires either magnesium or manganese ions as cofactors. Phosphatidylethanolamine is also synthesized from phosphatidylserine at the mitochondrial inner membrane by phosphatidylserine decarboxylase. Phosphatidylserine, itself, is synthesized using a base-exchange reaction with phosphatidylcholine. This reaction is catalyzed by phosphatidylserine synthase which is located in the endoplasmic reticulum membrane.

References
PMID 22791820, PMID 10893425, PMID 19915674, PMID 1618328, PMID 16554811, PMID 15489334, PMID 9083101, PMID 14702039